Cardiolipin Biosynthesis CL(16:0/22:5(4Z,7Z,10Z,13Z,16Z)/18:0/22:5(7Z,10Z,13Z,16Z,19Z)) (SMP0068805, PW069818)

Organism: Mus musculus
Category: Metabolic

Description
Cardiolipin (CL) is an important component of the inner mitochondrial membrane where it constitutes about 20% of the total lipid composition. It is essential for the optimal function of numerous enzymes that are involved in mitochondrial energy metabolism (Wikipedia). Cardiolipin biosynthesis occurs mainly in the mitochondria, but there also exists an alternative synthesis route for CDP-diacylglycerol that takes place in the endoplasmic reticulum. This second route may supplement this pathway. All membrane-localized enzymes are coloured dark green in the image. First, dihydroxyacetone phosphate (or glycerone phosphate) from glycolysis is used by the cytosolic enzyme glycerol-3-phosphate dehydrogenase [NAD(+)] to synthesize sn-glycerol 3-phosphate. Second, the mitochondrial outer membrane enzyme glycerol-3-phosphate acyltransferase esterifies an acyl-group to the sn-1 position of sn-glycerol 3-phosphate to form 1-acyl-sn-glycerol 3-phosphate (lysophosphatidic acid or LPA). Third, the enzyme 1-acyl-sn-glycerol-3-phosphate acyltransferase converts LPA into phosphatidic acid (PA or 1,2-diacyl-sn-glycerol 3-phosphate) by esterifying an acyl-group to the sn-2 position of the glycerol backbone. PA is then transferred to the inner mitochondrial membrane to continue cardiolipin synthesis. Fourth, magnesium-dependent phosphatidate cytidylyltransferase catalyzes the conversion of PA into CDP-diacylglycerol. Fifth, CDP-diacylglycerol--glycerol-3-phosphate 3-phosphatidyltransferase synthesizes phosphatidylglycerophosphate (PGP). Sixth, phosphatidylglycerophosphatase and protein-tyrosine phosphatase dephosphorylates PGP to form phosphatidylglycerol (PG). Last, cardiolipin synthase catalyzes the synthesis of cardiolipin by transferring a phosphatidyl group from a second CDP-diacylglycerol to PG. It requires a divalent metal cation cofactor.

Reactions
1. NADH + Dihydroxyacetone phosphate + Hydrogen Ion => NAD + Glycerol 3-phosphate; enzyme: Glycerol-3-phosphate dehydrogenase [NAD(+)], cytoplasmic (Gpd1)
2. Palmityl-CoA + Glycerol 3-phosphate => Coenzyme A + LPA(16:0/0:0); enzyme: Glycerol-3-phosphate acyltransferase 1, mitochondrial (Gpam)
3. Osbondoyl-CoA + LPA(16:0/0:0) => Coenzyme A + PA(16:0/22:5(4Z,7Z,10Z,13Z,16Z)); enzyme: 1-acyl-sn-glycerol-3-phosphate acyltransferase epsilon (Agpat5)
4. Transport: PA(16:0/22:5(4Z,7Z,10Z,13Z,16Z)) [Mitochondrial Outer Membrane] => PA(16:0/22:5(4Z,7Z,10Z,13Z,16Z)) [Mitochondrial Inner Membrane]
5. PA(16:0/22:5(4Z,7Z,10Z,13Z,16Z)) + Cytidine triphosphate => CDP-DG(16:0/22:5(4Z,7Z,10Z,13Z,16Z)) + Pyrophosphate; enzyme: Phosphatidate cytidylyltransferase 2 (Cds2); EC 2.7.7.41
6. CDP-DG(16:0/22:5(4Z,7Z,10Z,13Z,16Z)) + Glycerol 3-phosphate => Cytidine monophosphate + PGP(16:0/22:5(4Z,7Z,10Z,13Z,16Z)); enzyme: CDP-diacylglycerol--glycerol-3-phosphate 3-phosphatidyltransferase, mitochondrial (Pgs1); EC 2.7.8.5
7. Water + PGP(16:0/22:5(4Z,7Z,10Z,13Z,16Z)) => PG(16:0/22:5(4Z,7Z,10Z,13Z,16Z)) + Phosphate; enzyme: Phosphatidylglycerophosphatase and protein-tyrosine phosphatase 1 (Ptpmt1)
8. CDP-DG(18:0/22:5(7Z,10Z,13Z,16Z,19Z)) + PG(16:0/22:5(4Z,7Z,10Z,13Z,16Z)) => Cytidine monophosphate + CL(16:0/22:5(4Z,7Z,10Z,13Z,16Z)/18:0/22:5(7Z,10Z,13Z,16Z,19Z)); enzyme: Cardiolipin synthase (CMP-forming) (Crls1)

Linked pathways
Glycolysis via Dihydroxyacetone phosphate

Proteins
Glycerol-3-phosphate acyltransferase 1, mitochondrial (Gpam, Q61586); Phosphatidylglycerophosphatase and protein-tyrosine phosphatase 1 (Ptpmt1, Q66GT5); CDP-diacylglycerol--glycerol-3-phosphate 3-phosphatidyltransferase, mitochondrial (Pgs1, Q8BHF7); Phosphatidate cytidylyltransferase 2 (Cds2, Q99L43); 1-acyl-sn-glycerol-3-phosphate acyltransferase epsilon (Agpat5, Q9D1E8); Cardiolipin synthase (CMP-forming) (Crls1, Q80ZM8); Glycerol-3-phosphate dehydrogenase [NAD(+)], cytoplasmic (Gpd1, P13707)

Metabolites
CDP-DG(16:0/22:5(4Z,7Z,10Z,13Z,16Z)); CDP-DG(18:0/22:5(7Z,10Z,13Z,16Z,19Z)); CL(16:0/22:5(4Z,7Z,10Z,13Z,16Z)/18:0/22:5(7Z,10Z,13Z,16Z,19Z)); Coenzyme A; Cytidine monophosphate; Cytidine triphosphate; Dihydroxyacetone phosphate; Glycerol 3-phosphate; Hydrogen Ion; LPA(16:0/0:0); NAD; NADH; Osbondoyl-CoA; PA(16:0/22:5(4Z,7Z,10Z,13Z,16Z)); PG(16:0/22:5(4Z,7Z,10Z,13Z,16Z)); PGP(16:0/22:5(4Z,7Z,10Z,13Z,16Z)); Palmityl-CoA; Phosphate; Pyrophosphate; Water